Pathway: Biosynthesis of cofactors - Cuniculiplasma divulgatum
KEGG pathway cdiv01240
Organism: Cuniculiplasma divulgatum (Prokaryotes > Archaea > Thermoplasmatota > Cuniculiplasma)
The steps and any description are KEGG's general ones. This genome's genes are matched to them by orthology.
Class: Pathway map

[De novo pyrimidine biosynthesis, glutamine (+ PRPP) => UMP (module M00051, complete in this genome)]
Step 1: L-Glutamine => Carbamoyl phosphate. 2 ATP + L-Glutamine + HCO3- + H2O <=> 2 ADP + Orthophosphate + L-Glutamate + Carbamoyl phosphate (R00575, EC 6.3.5.5). Catalysed by carbamoyl-phosphate synthase large subunit: CPM_0294; carbamoyl-phosphate synthase small subunit: CPM_0293.
Step 2: Carbamoyl phosphate => N-Carbamoyl-L-aspartate. Carbamoyl phosphate + L-Aspartate <=> Orthophosphate + N-Carbamoyl-L-aspartate (R01397, EC 2.1.3.2). Catalysed by aspartate carbamoyltransferase catalytic subunit: CPM_1113; aspartate carbamoyltransferase regulatory subunit: CPM_1112.
Step 3: N-Carbamoyl-L-aspartate => (S)-Dihydroorotate. (S)-Dihydroorotate + H2O <=> N-Carbamoyl-L-aspartate (R01993, EC 3.5.2.3). Catalysed by dihydroorotase: CPM_0759.
Step 4: (S)-Dihydroorotate => Orotate. (S)-Dihydroorotate + NAD+ <=> Orotate + H+ + NADH (R01869, EC 1.3.1.14). Catalysed by dihydroorotate dehydrogenase electron transfer subunit: CPM_0761; dihydroorotate dehydrogenase (NAD+) catalytic subunit: CPM_0762.
Step 5: Orotate + 5-Phospho-alpha-D-ribose 1-diphosphate => Orotidine 5'-phosphate. Orotidine 5'-phosphate + Diphosphate <=> Orotate + 5-Phospho-alpha-D-ribose 1-diphosphate (R01870, EC 2.4.2.10). Catalysed by orotate phosphoribosyltransferase: CPM_1901.
Step 6: Orotidine 5'-phosphate => UMP. Orotidine 5'-phosphate <=> UMP + CO2 (R00965, EC 4.1.1.23). Catalysed by orotidine-5'-phosphate decarboxylase: CPM_1904.

[Pyrimidine ribonucleotide biosynthesis, UMP => UDP/UTP,CDP/CTP (module M00052, complete in this genome)]
Step 1: UMP <=> UDP. ATP + UMP <=> ADP + UDP (R00158, EC 2.7.4.22). Catalysed by uridylate kinase: CPM_1376.
Step 2: UDP <=> UTP. ATP + UDP <=> ADP + UTP (R00156, EC 2.7.4.6). Catalysed by nucleoside-diphosphate kinase: CPM_1341.
Step 3: UTP => CTP. ATP + UTP + Ammonia <=> ADP + Orthophosphate + CTP (R00571, EC 6.3.4.2). Catalysed by CTP synthase: CPM_0024. Alternatively: ATP + UTP + L-Glutamine + H2O <=> ADP + Orthophosphate + CTP + L-Glutamate (R00573, EC 6.3.4.2). Catalysed by CTP synthase: CPM_0024.
Step 4: CTP <=> CDP. ATP + CDP <=> ADP + CTP (R00570, EC 2.7.4.6). Catalysed by nucleoside-diphosphate kinase: CPM_1341.

[Adenine ribonucleotide biosynthesis, IMP => ADP,ATP (module M00049, complete in this genome)]
Step 1: IMP => N6-(1,2-Dicarboxyethyl)-AMP. GTP + IMP + L-Aspartate <=> GDP + Orthophosphate + N6-(1,2-Dicarboxyethyl)-AMP (R01135, EC 6.3.4.4). Catalysed by adenylosuccinate synthase: CPM_0212.
Step 2: N6-(1,2-Dicarboxyethyl)-AMP => AMP. N6-(1,2-Dicarboxyethyl)-AMP <=> Fumarate + AMP (R01083, EC 4.3.2.2). Catalysed by adenylosuccinate lyase: CPM_0879.
Step 3: AMP => ADP. ATP + AMP <=> 2 ADP (R00127, EC 2.7.4.3). Catalysed by adenylate kinase: CPM_1545; adenylate kinase: CPM_0359.
Step 4: ADP => ATP. ATP + NDP <=> ADP + Nucleoside triphosphate (R00331, EC 2.7.4.6). Catalysed by nucleoside-diphosphate kinase: CPM_1341.

[C1-unit interconversion, prokaryotes (module M00140, complete in this genome)]
Step 1: Tetrahydrofolate => 5,10-Methylenetetrahydrofolate. 5,10-Methylenetetrahydrofolate + Glycine + H2O <=> Tetrahydrofolate + L-Serine (R00945, EC 2.1.2.1). Catalysed by glycine hydroxymethyltransferase: CPM_0478, CPM_1945.
Step 2: 5,10-Methylenetetrahydrofolate <=> 5,10-Methenyltetrahydrofolate. 5,10-Methylenetetrahydrofolate + NADP+ <=> 5,10-Methenyltetrahydrofolate + NADPH (R01220, EC 1.5.1.5). Catalysed by methylenetetrahydrofolate dehydrogenase (NADP+) / methenyltetrahydrofolate cyclohydrolase: CPM_0707.
Step 3: 5,10-Methenyltetrahydrofolate <=> 10-Formyltetrahydrofolate. 5,10-Methenyltetrahydrofolate + H2O <=> 10-Formyltetrahydrofolate + H+ (R01655, EC 3.5.4.9). Catalysed by methylenetetrahydrofolate dehydrogenase (NADP+) / methenyltetrahydrofolate cyclohydrolase: CPM_0707.
Step 4: 10-Formyltetrahydrofolate => Tetrahydrofolate. Tetrahydrofolate + Formate + ATP <=> ADP + Orthophosphate + 10-Formyltetrahydrofolate (R00943, EC 6.3.4.3). Catalysed by formate--tetrahydrofolate ligase: CPM_1063.

[Lipoic acid biosynthesis, plants and bacteria, octanoyl-ACP => dihydrolipoyl-E2/H (module M00881, complete in this genome)]
Step 1: Octanoyl-[acp] => [Lipoyl-carrier protein E2]-N6-octanoyl-L-lysine. Reaction R12427. No gene is listed for this step.
Step 2: [Lipoyl-carrier protein E2]-N6-octanoyl-L-lysine => Enzyme N6-(dihydrolipoyl)lysine. [Lipoyl-carrier protein E2]-N6-octanoyl-L-lysine + [Fe-S] cluster scaffold protein carrying a [4Fe-4S]2+ cluster + 2 S-Adenosyl-L-methionine + 2 Reduced [2Fe-2S] ferredoxin + 8 H+ <=> Enzyme N6-(dihydrolipoyl)lysine + [Fe-S] cluster scaffold protein + 2 Hydrogen sulfide + 4 Fe2+ + 2 L-Methionine + 2 5'-Deoxyadenosine + 2 Oxidized [2Fe-2S] ferredoxin (R12423, EC 2.8.1.8). Catalysed by lipoyl synthase: CPM_0223.
Step 3: From the substrate of step 1: Octanoyl-[acp] => [Glycine cleavage system H]-N6-octanoyl-L-lysine. Reaction R12428. No gene is listed for this step.
Step 4: [Glycine cleavage system H]-N6-octanoyl-L-lysine => Dihydrolipoylprotein. [Glycine cleavage system H]-N6-octanoyl-L-lysine + [Fe-S] cluster scaffold protein carrying a [4Fe-4S]2+ cluster + 2 S-Adenosyl-L-methionine + 2 Reduced [2Fe-2S] ferredoxin + 8 H+ <=> Dihydrolipoylprotein + [Fe-S] cluster scaffold protein + 2 Hydrogen sulfide + 4 Fe2+ + 2 L-Methionine + 2 5'-Deoxyadenosine + 2 Oxidized [2Fe-2S] ferredoxin (R12424, EC 2.8.1.8). Catalysed by lipoyl synthase: CPM_0223.

[Heme biosynthesis, plants and bacteria, glutamate => heme (module M00121, partly present)]
Step 1: L-Glutamate => L-Glutamyl-tRNA(Glu). tRNA(Glu) + L-Glutamate + ATP <=> L-Glutamyl-tRNA(Glu) + Diphosphate + AMP (R05578, EC 6.1.1.17). Catalysed by glutamyl-tRNA synthetase: CPM_1095.
Step 2: L-Glutamyl-tRNA(Glu) => (S)-4-Amino-5-oxopentanoate. L-Glutamyl-tRNA(Glu) + NADPH + H+ <=> (S)-4-Amino-5-oxopentanoate + tRNA(Glu) + NADP+ (R04109, EC 1.2.1.70). Catalysed by glutamyl-tRNA reductase: CPM_0753.
Step 3: (S)-4-Amino-5-oxopentanoate => 5-Aminolevulinate. 5-Aminolevulinate <=> (S)-4-Amino-5-oxopentanoate (R02272, EC 5.4.3.8). Catalysed by glutamate-1-semialdehyde 2,1-aminomutase: CPM_1506.
Step 4: 5-Aminolevulinate => Porphobilinogen. 2 5-Aminolevulinate <=> Porphobilinogen + 2 H2O (R00036, EC 4.2.1.24). Catalysed by porphobilinogen synthase: CPM_0401.
Step 5: Porphobilinogen => Hydroxymethylbilane. 4 Porphobilinogen + H2O <=> Hydroxymethylbilane + 4 Ammonia (R00084, EC 2.5.1.61). Catalysed by hydroxymethylbilane synthase: CPM_1507.
Step 6: Hydroxymethylbilane => Uroporphyrinogen III. Hydroxymethylbilane <=> Uroporphyrinogen III + H2O (R03165, EC 4.2.1.75). Catalysed by uroporphyrinogen-III synthase: CPM_1508.
Step 7: Uroporphyrinogen III => Coproporphyrinogen III. Uroporphyrinogen III <=> Coproporphyrinogen III + 4 CO2 (R03197, EC 4.1.1.37). Catalysed by uroporphyrinogen decarboxylase: CPM_0829.
Step 8: Coproporphyrinogen III => Protoporphyrinogen IX. Reaction R03220 or R06895. No gene is listed for this step.
Step 9: Protoporphyrinogen IX => Protoporphyrin. Reaction R03222 or R09489 or R12605. No gene is listed for this step.
Step 10: Protoporphyrin => Heme. Protoporphyrin + Fe2+ <=> Heme + 2 H+ (R00310, EC 4.98.1.1). Catalysed by protoporphyrin/coproporphyrin ferrochelatase: CPM_0828.

[Cobalamin biosynthesis, cobyrinate a,c-diamide => cobalamin (module M00122, partly present)]
Step 1: Cob(II)yrinate a,c diamide => Adenosyl cobyrinate a,c diamide. 2 ATP + 2 Cob(II)yrinate a,c diamide + [Reduced NADPH---hemoprotein reductase] <=> 2 Triphosphate + 2 Adenosyl cobyrinate a,c diamide + [Oxidized NADPH---hemoprotein reductase] (R12184, EC 2.5.1.17). Catalysed by cob(I)alamin adenosyltransferase: CPM_1878.
Step 2: Adenosyl cobyrinate a,c diamide => Adenosyl cobyrinate hexaamide. Adenosyl cobyrinate a,c diamide + 4 L-Glutamine + 4 ATP + 4 H2O <=> Adenosyl cobyrinate hexaamide + 4 L-Glutamate + 4 Orthophosphate + 4 ADP (R05225, EC 6.3.5.10). Catalysed by adenosylcobyric acid synthase: CPM_1090.
Step 3: Adenosyl cobyrinate hexaamide => Adenosyl cobinamide. ATP + Adenosyl cobyrinate hexaamide + (R)-1-Aminopropan-2-ol <=> ADP + Orthophosphate + Adenosyl cobinamide (R07302, EC 6.3.1.10). Catalysed by adenosylcobinamide-phosphate synthase: CPM_1089.
Step 4: Adenosyl cobinamide => Adenosyl cobinamide phosphate. Reaction R05221 or R06558. No gene is listed for this step.
  Alternative to steps 3-4: Adenosyl cobyrinate hexaamide => Adenosyl cobinamide phosphate. Adenosyl cobyrinate hexaamide + D-1-Aminopropan-2-ol O-phosphate + ATP <=> Adenosyl cobinamide phosphate + ADP + Orthophosphate (R06529, EC 6.3.1.10). Catalysed by adenosylcobinamide-phosphate synthase: CPM_1089.
Step 5: Adenosyl cobinamide phosphate => Adenosine-GDP-cobinamide. Reaction R05222. No gene is listed for this step.
Step 6: New starting compound: Dimethylbenzimidazole => N1-(5-Phospho-alpha-D-ribosyl)-5,6-dimethylbenzimidazole. Reaction R04148. No gene is listed for this step.
Step 7: N1-(5-Phospho-alpha-D-ribosyl)-5,6-dimethylbenzimidazole => alpha-Ribazole. N1-(5-Phospho-alpha-D-ribosyl)-5,6-dimethylbenzimidazole + H2O <=> alpha-Ribazole + Orthophosphate (R04594, EC 3.1.3.73). Catalysed by alpha-ribazole phosphatase: CPM_1151.
Step 8: Adenosine-GDP-cobinamide + alpha-Ribazole => Cobamide coenzyme. Cobamide coenzyme + GMP <=> Adenosine-GDP-cobinamide + alpha-Ribazole (R05223, EC 2.7.8.26). Catalysed by adenosylcobinamide-GDP ribazoletransferase: CPM_1092.

[Riboflavin biosynthesis, fungi, GTP => riboflavin/FMN/FAD (module M00911, partly present)]
Step 1: GTP => 2,5-Diamino-6-(5-phospho-D-ribosylamino)pyrimidin-4(3H)-one. GTP + 4 H2O <=> Formate + 2,5-Diamino-6-(5-phospho-D-ribosylamino)pyrimidin-4(3H)-one + 2 Orthophosphate (R00425, EC 3.5.4.25). Catalysed by GTP cyclohydrolase II: CPM_0705.
Step 2: 2,5-Diamino-6-(5-phospho-D-ribosylamino)pyrimidin-4(3H)-one => 2,5-Diamino-6-(5-phospho-D-ribitylamino)pyrimidin-4(3H)-one. 2,5-Diamino-6-(5-phospho-D-ribosylamino)pyrimidin-4(3H)-one + NADH + H+ <=> 2,5-Diamino-6-(5-phospho-D-ribitylamino)pyrimidin-4(3H)-one + NAD+ (R09375, EC 1.1.1.302). Catalysed by 2,5-diamino-6-(ribosylamino)-4(3H)-pyrimidinone 5'-phosphate reductase: CPM_0367. Alternatively: 2,5-Diamino-6-(5-phospho-D-ribosylamino)pyrimidin-4(3H)-one + NADPH + H+ <=> 2,5-Diamino-6-(5-phospho-D-ribitylamino)pyrimidin-4(3H)-one + NADP+ (R09376, EC 1.1.1.302). Catalysed by 2,5-diamino-6-(ribosylamino)-4(3H)-pyrimidinone 5'-phosphate reductase: CPM_0367.
Step 3: 2,5-Diamino-6-(5-phospho-D-ribitylamino)pyrimidin-4(3H)-one => 5-Amino-6-(5'-phospho-D-ribitylamino)uracil. Reaction R09377. No gene is listed for this step.
Step 4: 5-Amino-6-(5'-phospho-D-ribitylamino)uracil => 5-Amino-6-(1-D-ribitylamino)uracil. Reaction R07280. No gene is listed for this step.
Step 5: New starting compound: D-Ribulose 5-phosphate => L-3,4-Dihydroxybutan-2-one 4-phosphate. D-Ribulose 5-phosphate <=> L-3,4-Dihydroxybutan-2-one 4-phosphate + Formate (R07281, EC 4.1.99.12). Catalysed by 3,4-dihydroxy 2-butanone 4-phosphate synthase: CPM_1084.
Step 6: 5-Amino-6-(1-D-ribitylamino)uracil + L-3,4-Dihydroxybutan-2-one 4-phosphate => 6,7-Dimethyl-8-(D-ribityl)lumazine. 5-Amino-6-(1-D-ribitylamino)uracil + L-3,4-Dihydroxybutan-2-one 4-phosphate <=> 6,7-Dimethyl-8-(D-ribityl)lumazine + 2 H2O + Orthophosphate (R04457, EC 2.5.1.78). Catalysed by 6,7-dimethyl-8-ribityllumazine synthase: CPM_1081.
Step 7: 6,7-Dimethyl-8-(D-ribityl)lumazine => Riboflavin. 2 6,7-Dimethyl-8-(D-ribityl)lumazine <=> Riboflavin + 5-Amino-6-(1-D-ribitylamino)uracil (R00066, EC 2.5.1.9). Catalysed by riboflavin synthase: CPM_1082.
Step 8: Riboflavin => FMN. Reaction R00549. No gene is listed for this step.
Step 9: FMN => FAD. Reaction R00161. No gene is listed for this step.

[Menaquinone biosynthesis, modified futalosine pathway (module M00931, partly present)]
Step 1: Chorismate => 3-[(1-Carboxyvinyl)oxy]benzoate. Reaction R10666. No gene is listed for this step.
Step 2: 3-[(1-Carboxyvinyl)oxy]benzoate => 6-Amino-6-deoxyfutalosine. S-Adenosyl-L-methionine + 3-[(1-Carboxyvinyl)oxy]benzoate + H2O <=> 6-Amino-6-deoxyfutalosine + L-Methionine + HCO3- (R10667, EC 2.5.1.120). Catalysed by aminodeoxyfutalosine synthase: CPM_0509.
Step 3: 6-Amino-6-deoxyfutalosine => Dehypoxanthine futalosine. Reaction R10668. No gene is listed for this step.
Step 4: Dehypoxanthine futalosine => Cyclic dehypoxanthine futalosine. Dehypoxanthine futalosine + S-Adenosyl-L-methionine <=> Cyclic dehypoxanthine futalosine + 5'-Deoxyadenosine + L-Methionine (R08588, EC 1.21.98.1). Catalysed by cyclic dehypoxanthinyl futalosine synthase: CPM_0508.
Step 5: Cyclic dehypoxanthine futalosine => 1,4-Dihydroxy-6-naphthoate. Cyclic dehypoxanthine futalosine <=> 1,4-Dihydroxy-6-naphthoate + Glycerone (R08589, EC 4.1.99.29). Catalysed by 5,8-dihydroxy-2-naphthoate synthase: CPM_1716.

[Further reactions]
  Cobyrinate => Cob(II)yrinate a,c diamide. Cobyrinate + 2 L-Glutamine + 2 ATP + 2 H2O <=> Cob(II)yrinate a,c diamide + 2 L-Glutamate + 2 ADP + 2 Orthophosphate (R05815, EC 6.3.5.11). Catalysed by cobyrinic acid a,c-diamide synthase: CPM_1868.
  (1R,6R)-6-Hydroxy-2-succinylcyclohexa-2,4-diene-1-carboxylate => 2-Succinylbenzoate. 2-Succinylbenzoate + H2O <=> (1R,6R)-6-Hydroxy-2-succinylcyclohexa-2,4-diene-1-carboxylate (R04031, EC 4.2.1.113). Catalysed by o-succinylbenzoate synthase: CPM_1663.
  Hydrogenobyrinate => Hydrogenobyrinate a,c diamide. Hydrogenobyrinate + 2 L-Glutamine + 2 ATP + 2 H2O <=> Hydrogenobyrinate a,c diamide + 2 Orthophosphate + 2 L-Glutamate + 2 ADP (R05224, EC 6.3.5.9). Catalysed by cobyrinic acid a,c-diamide synthase: CPM_1868.
  3-Ketoglutaryl-[acp] methyl ester => 3-Hydroxyglutaryl-[acp] methyl ester. 3-Ketoglutaryl-[acp] methyl ester + NADPH + H+ <=> 3-Hydroxyglutaryl-[acp] methyl ester + NADP+ (R10116, EC 1.1.1.100). Catalysed by 3-oxoacyl-[acyl-carrier protein] reductase: CPM_0324, CPM_1227.
  3-Ketopimeloyl-[acp] methyl ester => 3-Hydroxypimeloyl-[acp] methyl ester. 3-Ketopimeloyl-[acp] methyl ester + NADPH + H+ <=> 3-Hydroxypimeloyl-[acp] methyl ester + NADP+ (R10120, EC 1.1.1.100). Catalysed by 3-oxoacyl-[acyl-carrier protein] reductase: CPM_0324, CPM_1227.
  Adenylyl-[sulfur-carrier protein] => Thiocarboxy-[sulfur-carrier protein]. [Enzyme]-S-sulfanylcysteine + Adenylyl-[sulfur-carrier protein] + Reduced acceptor <=> AMP + Thiocarboxy-[sulfur-carrier protein] + [Enzyme]-cysteine + Acceptor (R07461, EC 2.8.1.4). Catalysed by tRNA uracil 4-sulfurtransferase: CPM_1259.
  Thiamin monophosphate => Thiamin diphosphate. ATP + Thiamin monophosphate <=> ADP + Thiamin diphosphate (R00617, EC 2.7.4.16). Catalysed by thiamine-monophosphate kinase: CPM_1177.
  Demethylmenaquinol => Menaquinol. Demethylmenaquinol + S-Adenosyl-L-methionine <=> Menaquinol + S-Adenosyl-L-homocysteine (R09736, EC 2.1.1.163). Catalysed by demethylmenaquinone methyltransferase / 2-methoxy-6-polyprenyl-1,4-benzoquinol methylase: CPM_1487.
  4-Hydroxybenzoate + all-trans-Polyprenyl diphosphate => 4-Hydroxy-3-polyprenylbenzoate. all-trans-Polyprenyl diphosphate + 4-Hydroxybenzoate <=> 4-Hydroxy-3-polyprenylbenzoate + Diphosphate (R05000, EC 2.5.1.39). Catalysed by 4-hydroxybenzoate polyprenyltransferase: CPM_0591.
  4-Hydroxy-3-polyprenylbenzoate => 2-Polyprenylphenol. 2-Polyprenylphenol + CO2 <=> 4-Hydroxy-3-polyprenylbenzoate (R04985, EC 4.1.1.98). Catalysed by 4-hydroxy-3-polyprenylbenzoate decarboxylase: CPM_0592; flavin prenyltransferase: CPM_0315.
  2-Methoxy-6-all-trans-polyprenyl-1,4-benzoquinol => 5-Methoxy-2-methyl-3-(all-trans-polyprenyl)benzene-1,4-diol. S-Adenosyl-L-methionine + 2-Methoxy-6-all-trans-polyprenyl-1,4-benzoquinol <=> S-Adenosyl-L-homocysteine + 5-Methoxy-2-methyl-3-(all-trans-polyprenyl)benzene-1,4-diol (R09737, EC 2.1.1.201). Catalysed by demethylmenaquinone methyltransferase / 2-methoxy-6-polyprenyl-1,4-benzoquinol methylase: CPM_1487.
  Coproporphyrin III => Fe-coproporphyrin III. Fe-coproporphyrin III + 2 H+ <=> Coproporphyrin III + Fe2+ (R11329, EC 4.99.1.9). Catalysed by protoporphyrin/coproporphyrin ferrochelatase: CPM_0828.
  Deamino-NAD+ => NAD+. ATP + Deamino-NAD+ + Ammonia <=> AMP + Diphosphate + NAD+ (R00189, EC 6.3.1.5). Catalysed by NAD+ synthase: CPM_0708.
  D-Mannose 1-phosphate => GDP-mannose. GTP + D-Mannose 1-phosphate <=> Diphosphate + GDP-mannose (R00885, EC 2.7.7.13). Catalysed by mannose-1-phosphate guanylyltransferase: CPM_1906.
  6-(Hydroxymethyl)-7,8-dihydropterin => Dihydropteroate. 6-(Hydroxymethyl)-7,8-dihydropterin + 4-Aminobenzoate <=> Dihydropteroate + H2O (R03066, EC 2.5.1.15). Catalysed by dihydropteroate synthase: CPM_0492.
  6-Hydroxymethyl-7,8-dihydropterin diphosphate => Dihydropteroate. 6-Hydroxymethyl-7,8-dihydropterin diphosphate + 4-Aminobenzoate <=> Diphosphate + Dihydropteroate (R03067, EC 2.5.1.15). Catalysed by dihydropteroate synthase: CPM_0492.
  Dihydropteroate => Dihydrofolate. ATP + Dihydropteroate + L-Glutamate <=> ADP + Orthophosphate + Dihydrofolate (R02237, EC 6.3.2.12, 6.3.2.17). Catalysed by dihydrofolate synthase / folylpolyglutamate synthase: CPM_1446.
  D-4'-Phosphopantothenate => (R)-4'-Phosphopantothenoyl-L-cysteine. CTP + D-4'-Phosphopantothenate + L-Cysteine <=> CMP + Diphosphate + (R)-4'-Phosphopantothenoyl-L-cysteine (R04231, EC 6.3.2.5). Catalysed by phosphopantothenoylcysteine decarboxylase / phosphopantothenate---cysteine ligase: CPM_0522.
  (R)-4'-Phosphopantothenoyl-L-cysteine => Pantetheine 4'-phosphate. (R)-4'-Phosphopantothenoyl-L-cysteine <=> Pantetheine 4'-phosphate + CO2 (R03269, EC 4.1.1.36). Catalysed by phosphopantothenoylcysteine decarboxylase / phosphopantothenate---cysteine ligase: CPM_0522.
  Pantetheine 4'-phosphate => Dephospho-CoA. ATP + Pantetheine 4'-phosphate <=> Diphosphate + Dephospho-CoA (R03035, EC 2.7.7.3). Catalysed by pantetheine-phosphate adenylyltransferase: CPM_0503.
  (2R)-O-Phospho-3-sulfolactate => (2R)-3-Sulfolactate. (2R)-O-Phospho-3-sulfolactate + H2O <=> (2R)-3-Sulfolactate + Orthophosphate (R05789, EC 3.1.3.71). Catalysed by 2-phosphosulfolactate phosphatase: CPM_0200.
  L-Valine <=> 3-Methyl-2-oxobutanoic acid. L-Valine + 2-Oxoglutarate <=> 3-Methyl-2-oxobutanoic acid + L-Glutamate (R01214, EC 2.6.1.42). Catalysed by branched-chain amino acid aminotransferase: CPM_1869.
  Pantothenate => D-4'-Phosphopantothenate. ATP + Pantothenate <=> ADP + D-4'-Phosphopantothenate (R03018, EC 2.7.1.33). Catalysed by type I pantothenate kinase: CPM_1817.
  Fe-coproporphyrin III => Heme. Fe-coproporphyrin III + 2 S-Adenosyl-L-methionine <=> Heme + 2 CO2 + 2 5'-Deoxyadenosine + 2 L-Methionine (R12002, EC 1.3.98.6). Catalysed by AdoMet-dependent heme synthase: CPM_1409.
  D-Ribose 5-phosphate + D-Glyceraldehyde 3-phosphate + L-Glutamine => Pyridoxal phosphate. D-Ribose 5-phosphate + D-Glyceraldehyde 3-phosphate + L-Glutamine <=> Pyridoxal phosphate + L-Glutamate + 3 H2O + Orthophosphate (R10089, EC 4.3.3.6). Catalysed by pyridoxal 5'-phosphate synthase pdxS subunit: CPM_1450; pyridoxal 5'-phosphate synthase pdxT subunit: CPM_1944.
  (R)-2-Hydroxybutane-1,2,4-tricarboxylate <=> Homoisocitrate (R09720, EC 4.2.1.114). Catalysed by methanogen homoaconitase small subunit: CPM_1676.
  (R)-(Homo)2-citrate <=> (-)-threo-Iso(homo)2-citrate (R10391, EC 4.2.1.114). Catalysed by methanogen homoaconitase small subunit: CPM_1676.
  (R)-(Homo)3-citrate <=> (-)-threo-Iso(homo)3-citrate (R10394, EC 4.2.1.114). Catalysed by methanogen homoaconitase small subunit: CPM_1676.
  Heme => Heme O. Heme + H2O + trans,trans-Farnesyl diphosphate <=> Heme O + Diphosphate (R07411, EC 2.5.1.141). Catalysed by heme o synthase: CPM_1309.
  7,8-Dihydroneopterin 3'-triphosphate => 6-Pyruvoyltetrahydropterin. 7,8-Dihydroneopterin 3'-triphosphate <=> 6-Pyruvoyltetrahydropterin + Triphosphate (R04286, EC 4.2.3.12). Catalysed by 6-pyruvoyltetrahydropterin/6-carboxytetrahydropterin synthase: CPM_0405.
  NAD+ => NADP+. ATP + NAD+ <=> ADP + NADP+ (R00104, EC 2.7.1.23). Catalysed by NAD+ kinase: CPM_1497.
  Tetrahydrofolate <=> THF-L-glutamate. ATP + Tetrahydrofolate + L-Glutamate <=> ADP + Orthophosphate + THF-L-glutamate (R00942, EC 6.3.2.17). Catalysed by dihydrofolate synthase / folylpolyglutamate synthase: CPM_1446.
  Enzyme N6-(dihydrolipoyl)lysine <=> Enzyme N6-(lipoyl)lysine. Enzyme N6-(dihydrolipoyl)lysine + NAD+ <=> Enzyme N6-(lipoyl)lysine + NADH + H+ (R07618, EC 1.8.1.4). Catalysed by dihydrolipoyl dehydrogenase: CPM_0087, CPM_0219.
  L-Methionine => S-Adenosyl-L-methionine. Orthophosphate + Diphosphate + S-Adenosyl-L-methionine <=> ATP + L-Methionine + H2O (R00177, EC 2.5.1.6). Catalysed by S-adenosylmethionine synthetase: CPM_0006.
  Nicotinate => Nicotinate D-ribonucleotide. Nicotinate D-ribonucleotide + Diphosphate + ADP + Orthophosphate <=> Nicotinate + 5-Phospho-alpha-D-ribose 1-diphosphate + ATP + H2O + H+ (R01724, EC 6.3.4.21). Catalysed by nicotinate phosphoribosyltransferase: CPM_1143.
  Cob(I)alamin => Cobamide coenzyme. ATP + Cob(I)alamin <=> Triphosphate + Cobamide coenzyme (R01492, EC 2.5.1.17). Catalysed by cob(I)alamin adenosyltransferase: CPM_1878.
  3-(4-Hydroxyphenyl)pyruvate => Homogentisate. 3-(4-Hydroxyphenyl)pyruvate + Oxygen <=> Homogentisate + CO2 (R02521, EC 1.13.11.27). Catalysed by 4-hydroxyphenylpyruvate dioxygenase: CPM_0799.
  THF-polyglutamate <=> THF-polyglutamate. ATP + THF-polyglutamate(n) + L-Glutamate <=> ADP + Orthophosphate + THF-polyglutamate(n+1) (R04241, EC 6.3.2.17). Catalysed by dihydrofolate synthase / folylpolyglutamate synthase: CPM_1446.

[Modules complete in this genome]
  Adenine ribonucleotide biosynthesis, IMP => ADP,ATP (M00049)
  De novo pyrimidine biosynthesis, glutamine (+ PRPP) => UMP (M00051)
  Pyrimidine ribonucleotide biosynthesis, UMP => UDP/UTP,CDP/CTP (M00052)
  C1-unit interconversion, prokaryotes (M00140)
  Lipoic acid biosynthesis, plants and bacteria, octanoyl-ACP => dihydrolipoyl-E2/H (M00881)
  Pyridoxal phosphate biosynthesis, R5P + glyceraldehyde-3P + glutamine => pyridoxal-P (M00916)
